AGORA2 Kluyvera cryocrescens L2: Tetrahydrobiopterin metabolism
Organism: Kluyvera cryocrescens L2
3 reactions and 2 genes.
Reactions are grouped by the subsystem they have in other AGORA2 strains.

1. 6, 7-Dihydropteridine Reductase, EC 1.5.1.34
   6,7-dihydrobiopterin + H+ + NADH => NAD+ + 5,6,7,8-tetrahydrobiopterin  (cytoplasm)
   Genes: KP80_RS11410

2. GTP Cyclohydrolase I, EC 3.5.4.16
   GTP + H2O => 7,8-dihydroneopterin 3-triphosphate(4-) + Formate + H+  (cytoplasm)
   Genes: KP80_RS18755

3. NADPH:6, 7-Dihydropteridine Oxidoreductase Ec:1.5.1.34
   6,7-dihydrobiopterin + H+ + NADPH => NADP+ + 5,6,7,8-tetrahydrobiopterin  (cytoplasm)
   Genes: KP80_RS11410

Genes: KP80_RS11410, KP80_RS18755